A KEGG organism pathway
Organism: Halomonas sp. H10-59 (Prokaryotes > Bacteria > other Gammaproteobacteria > Oceanospirillales)
Derived from the reference map by orthology, which does not show that the pathway is active here.
Only part of this genome's gene assignments is listed here.

[Reactions]
Sulfoacetaldehyde => Acetyl phosphate + Sulfite. Sulfoacetaldehyde + Orthophosphate <=> Acetyl phosphate + Sulfite (R05651, EC 2.3.3.15). Catalysed by sulfoacetaldehyde acetyltransferase: xsc (NFG57_05675).

The pathway described above: Taurine and hypotaurine metabolism - Halomonas sp. H10-59
KEGG pathway hahq00430
Class: Metabolism > Metabolism of other amino acids
